Vitamin B6 metabolism in Streptococcus pneumoniae 670 6B
Subsystem of AGORA2 Streptococcus pneumoniae 670 6B, a genome-scale metabolic model of Streptococcus pneumoniae 670 6B, version 2.01. It holds 4 reactions and 5 genes.

reaction | equation | compartment | EC | gene rule | PMID
4HTHRS: 4-Hydroxy-L-threonine synthase | H2O + O-Phospho-4-hydroxy-L-threonine → 4-Hydroxy-L-threonine + phosphate | cytosol | 4.2.3.1 | SP670_RS11155 | -
E4PD: Erythrose 4-phosphate dehydrogenase | D-Erythrose 4-phosphate + H2O + NAD+ ⇌ 4-Phospho-D-erythronate + 2 H+ + NADH | cytosol | 1.2.1.72 | 189423.5.2218.peg | -
PLPS: Pyridoxine biosynthesis glutamine amidotransferase | Glyceraldehyde 3-phosphate + L-glutamine + D-ribulose 5-phosphate(2-) → L-glutamate + 3 H2O + H+ + phosphate + Pyridoxal 5-phosphate | cytosol | 2.4.2.- | SP670_RS04105 or SP670_RS04100 | -
PYDXK: Pyridoxal Kinase | ATP + Pyridoxal → ADP + H+ + Pyridoxal 5-phosphate | cytosol | 2.7.1.35 | 189423.5.1773_12.peg | -